Terpenoid backbone biosynthesis in Pseudomonas fluorescens SS101
Subsystem of AGORA2 Pseudomonas fluorescens SS101, a genome-scale metabolic model of Pseudomonas fluorescens SS101, version 2.01. It holds 14 reactions and 8 genes.
Reactions are grouped by the subsystem they have in other AGORA2 strains.

1. 1-deoxy-D-xylulose 5-phosphate synthase (DXPS), EC 4.1.3.37
   Glyceraldehyde 3-phosphate + proton + Pyruvate => Carbon dioxide + 1-deoxy-D-xylulose 5-phosphate  (cytoplasm)
   Genes: 1038924.3.4641.peg
   MetaNetX MNXR55306

2. 1-deoxy-D-xylulose reductoisomerase, reversible (DXPRIr), EC 1.1.1.267
   1-deoxy-D-xylulose 5-phosphate + proton + Nicotinamide adenine dinucleotide phosphate - reduced <=> 2-C-methyl-D-erythritol 4-phosphate + Nicotinamide adenine dinucleotide phosphate  (cytoplasm)
   Genes: PFLSS101_RS20100
   MetaNetX MNXR1818

3. 2-C-methyl-D-erythritol 4-phosphate cytidylyltransferase (MEPCT), EC 2.7.7.60
   2-C-methyl-D-erythritol 4-phosphate + CTP + proton => 4-(cytidine 5-diphospho)-2-C-methyl-D-erythritol + Diphosphate  (cytoplasm)
   Genes: PFLSS101_RS20020
   MetaNetX MNXR69431

4. 4-(cytidine 5-diphospho)-2-C-methyl-D-erythritol kinase (CDPMEK), EC 2.7.1.148
   4-(cytidine 5-diphospho)-2-C-methyl-D-erythritol + ATP => 2-phospho-4-(cytidine 5-diphospho)-2-C-methyl-D-erythritol + ADP + proton  (cytoplasm)
   Genes: PFLSS101_RS22670
   MetaNetX MNXR1102

5. 2-C-methyl-D-erythritol 2,4-cyclodiphosphate synthase (MECDPS), EC 4.6.1.12
   2-phospho-4-(cytidine 5-diphospho)-2-C-methyl-D-erythritol => 2-C-methyl-D-erythritol 2,4-cyclodiphosphate + CMP  (cytoplasm)
   Genes: PFLSS101_RS20000
   MetaNetX MNXR3474

6. 2C-methyl-D-erythritol 2,4 cyclodiphosphate dehydratase (MECDPDH2), EC 1.17.7.1
   2-C-methyl-D-erythritol 2,4-cyclodiphosphate + Nicotinamide adenine dinucleotide - reduced => 1-hydroxy-2-methyl-2-(E)-butenyl 4-diphosphate + Water + Nicotinamide adenine dinucleotide  (cytoplasm)
   Genes: PFLSS101_RS05075
   MetaNetX MNXR55700

7. 1-hydroxy-2-methyl-2-(E)-butenyl 4-diphosphate reductase (dmpp) (DMPPS), EC 1.17.1.2
   1-hydroxy-2-methyl-2-(E)-butenyl 4-diphosphate + proton + Nicotinamide adenine dinucleotide - reduced => Dimethylallyl diphosphate + Water + Nicotinamide adenine dinucleotide  (cytoplasm)
   Genes: PFLSS101_RS22485
   MetaNetX MNXR68731

8. 4-hydroxy-3-methylbut-2-enyl diphosphate reductase (NADP), reversible (DMPPS2r), EC 1.17.1.2
   1-hydroxy-2-methyl-2-(E)-butenyl 4-diphosphate + proton + Nicotinamide adenine dinucleotide phosphate - reduced <=> Dimethylallyl diphosphate + Water + Nicotinamide adenine dinucleotide phosphate  (cytoplasm)
   Genes: PFLSS101_RS22485
   MetaNetX MNXR71767

9. 1-hydroxy-2-methyl-2-(E)-butenyl 4-diphosphate reductase (ipdp) (IPDPS), EC 1.17.1.2
   1-hydroxy-2-methyl-2-(E)-butenyl 4-diphosphate + proton + Nicotinamide adenine dinucleotide - reduced => Water + Isopentenyl diphosphate + Nicotinamide adenine dinucleotide  (cytoplasm)
   Genes: PFLSS101_RS22485
   MetaNetX MNXR55660

10. all-trans-Heptaprenyltransferase (HETT), EC 2.5.1.90
   all-trans-Heptaprenyl diphosphate + Isopentenyl diphosphate => all-trans-Octaprenyl diphosphate + Diphosphate  (cytoplasm)
   MetaNetX MNXR74518

11. trans-hexaprenyltranstransferase (HEXTT), EC 2.5.1.30
   all-trans-Hexaprenyl diphosphate + Isopentenyl diphosphate => all-trans-Heptaprenyl diphosphate + Diphosphate  (cytoplasm)
   MetaNetX MNXR69238

12. Hexaprenyl-pyrophosphate-synthase (IPFPHS), EC 2.5.1.83
   Farnesyl diphosphate + 3 Isopentenyl diphosphate => all-trans-Hexaprenyl diphosphate + 3 Diphosphate  (cytoplasm)
   MetaNetX MNXR57406

13. isopentenyl-diphosphateNAD(P)+ oxidoreductase (IPDPS2), EC 1.17.1.2
   1-hydroxy-2-methyl-2-(E)-butenyl 4-diphosphate + proton + Nicotinamide adenine dinucleotide phosphate - reduced => Water + Isopentenyl diphosphate + Nicotinamide adenine dinucleotide phosphate  (cytoplasm)
   Genes: PFLSS101_RS22485
   MetaNetX MNXR57060

14. solanesyl-diphosphate:4-hydroxybenzoate nonaprenyltransferase (SDPNPT)
   4-hydroxybenzoate + all-trans-Nonaprenyl diphosphate; solanesyl diphosphate <=> Nonaprenyl-4-hydroxybenzoate + Diphosphate  (cytoplasm)
   Genes: PFLSS101_RS00595

Genes: PFLSS101_RS22670, PFLSS101_RS22485, PFLSS101_RS20100, 1038924.3.4641.peg, PFLSS101_RS05075, PFLSS101_RS20000, PFLSS101_RS20020, PFLSS101_RS00595